One subsystem of Bordetella_SEED_model (BioSystemsUM/merlinv4_paper), a genome-scale metabolic model of an organism or community that the file does not name: 30 reactions and 29 genes.
The model file names no subsystems; reactions are grouped by the subsystem or pathway that their identifiers have in BiGG, VMH, KEGG or MetaCyc, so a group may be only a fragment of its pathway.

reaction | equation | compartment | EC | gene rule | PMID
ATP:CMP phosphotransferase | ATP + CMP + H+ ⇌ ADP + CDP | cytosol_0 | 2.7.4.14, 2.7.4.25 | BP0949 | -
2'-Deoxycytidine diphosphate:oxidized-thioredoxin 2'-oxidoreductase | CDP + trdrd → H2O + dCDP + trdox | cytosol_0 | 1.17.4.1 | BP2984 or BP2983 | -
ATP dCDP phosphotransferase | ATP + dCDP ⇌ ADP + dCTP | cytosol_0 | 2.7.4.6 | BP2202 | -
dCTP aminohydrolase | H2O + H+ + dCTP → NH3 + dUTP | cytosol_0 | 3.5.4.13 | BP0185 | -
ATP dUDP phosphotransferase | ATP + dUDP ⇌ ADP + dUTP | cytosol_0 | 2.7.4.6 | BP2202 | -
dUTP nucleotidohydrolase | H2O + dUTP → PPi + 2 H+ + dUMP | cytosol_0 | 3.6.1.19, 3.6.1.23 | BP2578 or BP1904 | -
ATP dUMP phosphotransferase | ATP + H+ + dUMP ⇌ ADP + dUDP | cytosol_0 | 2.7.4.4, 2.7.4.9 | BP1421 or BP1578 | -
5,10-Methylenetetrahydrofolate:dUMP C-methyltransferase | 5-10-Methylenetetrahydrofolate + dUMP → dTMP + Dihydrofolate | cytosol_0 | 2.1.1.45 | BP3154 | -
ATP:dTMP phosphotransferase | ATP + H+ + dTMP ⇌ ADP + dTDP | cytosol_0 | 2.7.4.12, 2.7.4.13, 2.7.4.9 | BP1847 | -
ATP dTDP phosphotransferase | ATP + dTDP ⇌ ADP + TTP | cytosol_0 | 2.7.4.6 | BP2202 | -
ATP dCMP phosphotransferase | ATP + H+ + dCMP ⇌ ADP + dCDP | cytosol_0 | 2.7.4.14, 2.7.4.25 | BP0949 | -
NADPH oxidized thioredoxin oxidoreductase | NADPH + H+ + trdox ⇌ NADP + trdrd | cytosol_0 | 1.6.4.5, 1.8.1.9 | BP3275 or BP2474 | -
2 Deoxyuridine 5 diphosphate oxidized thioredoxin 2 oxidoreductase | UDP + trdrd → H2O + dUDP + trdox | cytosol_0 | 1.17.4.1 | BP2984 or BP2983 | -
ATP CDP phosphotransferase | ATP + CDP ⇌ ADP + CTP | cytosol_0 | 2.7.4.6 | BP2202 | -
UTP:ammonia ligase(ADP-forming) | ATP + NH3 + UTP ⇌ ADP + Phosphate + CTP + 2 H+ | cytosol_0 | 6.3.4.2 | BP2389 or BP3537 | -
CTP aminohydrolase | H2O + CTP + H+ → NH3 + UTP | cytosol_0 | 3.5.4.13 | BP0185 | -
UTP L glutamine amido ligase ADP forming | H2O + ATP + L-Glutamine + UTP → ADP + Phosphate + L-Glutamate + CTP + 2 H+ | cytosol_0 | 6.3.4.2 | BP2389 or BP3537 | -
ATP UDP phosphotransferase | ATP + UDP ⇌ ADP + UTP | cytosol_0 | 2.7.4.6 | BP2202 | -
N-Carbamoyl-beta-alanine amidohydrolase | H2O + 2 H+ + 3-Ureidopropanoate → CO2 + NH3 + beta-Alanine | cytosol_0 | 3.5.1.6 | BP1859 | -
Orotidine 5 phosphate diphosphate phospho alpha D ribosyl transferase | PRPP + Orotate → PPi + H+ + Orotidylic acid | cytosol_0 | 2.4.2.10 | BP0370 or BP1415 | -
orotidine 5 phosphate carboxy lyase UMP forming | H+ + Orotidylic acid → CO2 + UMP | cytosol_0 | 4.1.1.23 | BP3490 | -
ATP UMP phosphotransferase | ATP + H+ + UMP ⇌ ADP + UDP | cytosol_0 | 2.7.4.14, 2.7.4.22, 2.7.4.4 | BP1421 or BP2769 or BP1578 | -
(S)-Dihydroorotate amidohydrolase | H2O + S-Dihydroorotate ⇌ H+ + N-Carbamoyl-L-aspartate | cytosol_0 | 3.5.2.3 | BP0322 or BP3035 | -
ITP:cytidine 5'-phosphotransferase | ITP + Cytidine ⇌ CMP + H+ + IDP | cytosol_0 | 2.7.1.48 | BP0949 | -
UMP diphosphate phospho alpha D ribosyltransferase | Uracil + PRPP → PPi + H+ + UMP | cytosol_0 | 2.4.2.9 | BP1052 and unknown gene | -
hydrogen carbonate L glutamine amido ligase ADP forming carbamate phosphorylating | H2O + 2 ATP + L-Glutamine + H2CO3 → 2 ADP + Phosphate + L-Glutamate + 2 H+ + Carbamoylphosphate | cytosol_0 | 6.3.5.5 | BP1452 and BP1453 | -
Carbamoyl-phosphate:L-aspartate carbamoyltransferase | L-Aspartate + Carbamoylphosphate → Phosphate + H+ + N-Carbamoyl-L-aspartate | cytosol_0 | 2.1.3.2 | BP2562 or BP0321 | -
Deoxycytidine aminohydrolase | H2O + H+ + Deoxycytidine → NH3 + Deoxyuridine | cytosol_0 | 3.5.4.14, 3.5.4.5 | BP0990 or BP2522 | -
Cytidine aminohydrolase | H2O + H+ + Cytidine → NH3 + Uridine | cytosol_0 | 3.5.4.5 | BP2522 or BP0990 | -
3-Ureidoisobutyrate amidohydrolase | H2O + 2 H+ + 3-Ureidoisobutyrate → CO2 + NH3 + 3-Aminoisobutanoate | cytosol_0 | 3.5.1.6 | BP1859 | -

Genes: BP0949, BP2202, BP1859, BP3490, BP0370, BP1415, BP0322, BP3035, BP1052, BP2389, BP3537, BP2562, BP0321, BP0185, BP1452, BP1453, BP1421, BP1578, BP0990, BP2522, BP2984, BP2983, BP2769, BP2578, BP1904, BP1847, BP3275, BP2474, BP3154

Subsystem: Pyrimidine metabolism